Pathway: Nicotinate and nicotinamide metabolism - Proteus mirabilis HI4320
KEGG pathway pmr00760
Organism: Proteus mirabilis HI4320 (Prokaryotes > Bacteria > Enterobacteria > Proteus)
Derived from the reference map by orthology, which does not show that the pathway is active here.
Class: Metabolism > Metabolism of cofactors and vitamins

## Reactions
- Nicotinate D-ribonucleotide <=> Deamino-NAD+. ATP + Nicotinate D-ribonucleotide <=> Diphosphate + Deamino-NAD+ (R03005, EC 2.7.7.1, 2.7.7.18). Catalysed by nicotinate-nucleotide adenylyltransferase: nadD (PMI0430); HTH-type transcriptional regulator, transcriptional repressor of NAD biosynthesis genes: nadR (PMI2505).
- Deamino-NAD+ => NAD+. ATP + Deamino-NAD+ + L-Glutamine + H2O <=> AMP + Diphosphate + NAD+ + L-Glutamate (R00257, EC 6.3.5.1). Catalysed by NAD+ synthase (glutamine-hydrolysing): nadE (PMI1871).
- Succinate semialdehyde => Succinate. Succinate semialdehyde + NAD+ + H2O <=> Succinate + NADH + H+ (R00713, EC 1.2.1.16). Catalysed by succinate-semialdehyde dehydrogenase / glutarate-semialdehyde dehydrogenase: gabD (PMI3383).
- Succinate semialdehyde => Succinate. Succinate semialdehyde + NADP+ + H2O <=> Succinate + NADPH + H+ (R00714, EC 1.2.1.16, 1.2.1.79). Catalysed by succinate-semialdehyde dehydrogenase / glutarate-semialdehyde dehydrogenase: gabD.
- Nicotinate D-ribonucleotide <=> Nicotinate. Nicotinate D-ribonucleotide + Diphosphate + ADP + Orthophosphate <=> Nicotinate + 5-Phospho-alpha-D-ribose 1-diphosphate + ATP + H2O + H+ (R01724, EC 6.3.4.21). Catalysed by nicotinate phosphoribosyltransferase: pncB (PMI0767).
- Nicotinate D-ribonucleotide => Nicotinate D-ribonucleoside. Nicotinate D-ribonucleotide + H2O <=> Nicotinate D-ribonucleoside + Orthophosphate (R03346, EC 3.1.3.5). Catalysed by 5'-nucleotidase: PMI0047; 5'/3'-nucleotidase: surE (PMI2239); 5'-nucleotidase / UDP-sugar diphosphatase: ushA (PMI2177).
- Nicotinate D-ribonucleoside <=> Nicotinate. Nicotinate D-ribonucleoside + Orthophosphate <=> Nicotinate + alpha-D-Ribose 1-phosphate + H+ (R02295, EC 2.4.2.1). Catalysed by purine-nucleoside phosphorylase: deoD (PMI2413).
- Deamino-NAD+ => Nicotinate D-ribonucleotide. Deamino-NAD+ + H2O <=> AMP + Nicotinate D-ribonucleotide (R03004, EC 3.6.1.22, 3.6.1.9). Catalysed by NAD+ diphosphatase: nudC (PMI2775); nucleoside triphosphate diphosphatase: mazG (PMI0218).
- Nicotinamide => Nicotinate. Nicotinamide + H2O <=> Nicotinate + Ammonia (R01268, EC 3.5.1.19). Catalysed by nicotinamidase/pyrazinamidase: pncA (PMI1501).
- NAD+ => Nicotinamide D-ribonucleotide. NAD+ + H2O <=> AMP + Nicotinamide D-ribonucleotide (R00103, EC 3.6.1.22, 3.6.1.9). Catalysed by NAD+ diphosphatase: nudC; nucleoside triphosphate diphosphatase: mazG.
- Nicotinamide D-ribonucleotide <=> NAD+. ATP + Nicotinamide D-ribonucleotide <=> Diphosphate + NAD+ (R00137, EC 2.7.7.1, 2.7.7.18). Catalysed by nicotinate-nucleotide adenylyltransferase: nadD; HTH-type transcriptional regulator, transcriptional repressor of NAD biosynthesis genes: nadR.
- NAD+ => NADP+. ATP + NAD+ <=> ADP + NADP+ (R00104, EC 2.7.1.23). Catalysed by NAD+ kinase: ppnK (PMI1901).
- NAD+ <=> NADP+. NADPH + NAD+ <=> NADP+ + NADH (R00112, EC 1.6.1.1). Catalysed by NAD(P) transhydrogenase: sthA (PMI3242).
- NAD+ => Nicotinamide. NAD+ + Histone N6-acetyl-L-lysine + H2O <=> Nicotinamide + Histone-L-lysine + O-Acetyl-ADP-ribose + H+ (R10633, EC 2.3.1.286). Catalysed by NAD-dependent protein deacetylase/lipoamidase: npdA (PMI0881).
- NAD+ => Nicotinamide. NAD+ + Protein N6-acetyl-L-lysine + H2O <=> Nicotinamide + Protein lysine + O-Acetyl-ADP-ribose + H+ (R10634, EC 2.3.1.286). Catalysed by NAD-dependent protein deacetylase/lipoamidase: npdA.
- NAD+ <=> NADP+. NADPH + NAD+ + H+ <=> NADP+ + NADH + H+ (R13176, EC 7.1.1.1). Catalysed by proton-translocating NAD(P)+ transhydrogenase subunit alpha: pntA (PMI1200); proton-translocating NAD(P)+ transhydrogenase subunit beta: pntB (PMI1201).
- Nicotinamide D-ribonucleotide => Nicotinate D-ribonucleotide. Nicotinamide D-ribonucleotide + H2O <=> Nicotinate D-ribonucleotide + Ammonia (R02322, EC 3.5.1.42). Catalysed by nicotinamide-nucleotide amidase: PMI0374.
- Nicotinamide D-ribonucleotide => Nicotinamide-beta-riboside. Nicotinamide D-ribonucleotide + H2O <=> Nicotinamide-beta-riboside + Orthophosphate (R02323, EC 3.1.3.5). Catalysed by 5'-nucleotidase: PMI0047; 5'/3'-nucleotidase: surE; 5'-nucleotidase / UDP-sugar diphosphatase: ushA.
- Nicotinamide-beta-riboside <=> Nicotinamide. Nicotinamide-beta-riboside + Orthophosphate <=> Nicotinamide + alpha-D-Ribose 1-phosphate (R02294, EC 2.4.2.1). Catalysed by purine-nucleoside phosphorylase: deoD.
- Nicotinamide-beta-riboside => Nicotinamide D-ribonucleotide. ATP + Nicotinamide-beta-riboside <=> ADP + Nicotinamide D-ribonucleotide (R02324, EC 2.7.1.22). Catalysed by HTH-type transcriptional regulator, transcriptional repressor of NAD biosynthesis genes: nadR.
